Aromatic Compounds Degradation, B Ketoadipate pathway in Prevotella bryantii B14
Subsystem of EMBL GEMs Prevotella bryantii B14, a genome-scale metabolic model of Prevotella bryantii B14. It holds 5 reactions and 1 gene.
The model file names no subsystems; reactions are grouped by the subsystem or pathway that their identifiers have in BiGG, VMH, KEGG or MetaCyc, so a group may be only a fragment of its pathway.

reaction | equation | compartment | EC | gene rule | PMID
DHSKDH: Dehydroshikimate dehydratase | 3-Dehydroshikimate -> H2O + 3,4-Dihydroxybenzoate | cytosol | 4.2.1.118 | - | -
PCADYOX: Protocatechuate 3 4 dioxygenase | O2 + 3,4-Dihydroxybenzoate -> 2 H+ + Cis,cis-Butadiene-1,2,4-tricarboxylate | cytosol | 1.13.11.3 | - | -
MUCCY_kt: MUCCY kt | H+ + Cis,cis-Butadiene-1,2,4-tricarboxylate -> 4-Carboxymuconolactone | cytosol | 5.5.1.2 | - | -
4CMLCL_kt: 4CMLCL kt | H+ + 4-Carboxymuconolactone -> CO2 + 5-Oxo-4,5-dihydrofuran-2-acetate | cytosol | 4.1.1.44 | - | -
OXOAEL: 3-oxoadipate enol-lactone hydrolase | H2O + 5-Oxo-4,5-dihydrofuran-2-acetate -> H+ + 3-Oxoadipate | cytosol | 3.1.1.24 | WP_006281715.1 | -